# Microbial metabolism in diverse environments - Mucilaginibacter ginkgonis
KEGG pathway mgik01120
Organism: Mucilaginibacter ginkgonis (Prokaryotes > Bacteria > Bacteroidota > Mucilaginibacter)
Projected from a reference pathway through KEGG orthologs, so not all of it need apply to this organism.
Class: Pathway map

## Pentose phosphate pathway (Pentose phosphate cycle) (module M00004, complete in this genome)
1. beta-D-Glucose 6-phosphate <=> D-Glucono-1,5-lactone 6-phosphate. beta-D-Glucose 6-phosphate + NADP+ <=> D-Glucono-1,5-lactone 6-phosphate + NADPH + H+ (R02736, EC 1.1.1.363, 1.1.1.49). Catalysed by glucose-6-phosphate 1-dehydrogenase: zwf (GO620_015630). Alternatively: beta-D-Glucose 6-phosphate + NAD+ <=> D-Glucono-1,5-lactone 6-phosphate + NADH + H+ (R10907, EC 1.1.1.363). Catalysed by glucose-6-phosphate 1-dehydrogenase: zwf.
2. D-Glucono-1,5-lactone 6-phosphate <=> 6-Phospho-D-gluconate. D-Glucono-1,5-lactone 6-phosphate + H2O <=> 6-Phospho-D-gluconate (R02035, EC 3.1.1.31). Catalysed by 6-phosphogluconolactonase: pgl (GO620_015625); 6-phosphogluconolactonase: GO620_012325.
3. 6-Phospho-D-gluconate <=> D-Ribulose 5-phosphate. 6-Phospho-D-gluconate + NADP+ <=> D-Ribulose 5-phosphate + CO2 + NADPH + H+ (R01528, EC 1.1.1.44). Catalysed by 6-phosphogluconate dehydrogenase: gnd (GO620_001000), gndA (GO620_015635). Alternatively: 6-Phospho-D-gluconate + NAD+ <=> D-Ribulose 5-phosphate + CO2 + NADH + H+ (R10221, EC 1.1.1.343). Catalysed by 6-phosphogluconate dehydrogenase: gnd, gndA.
4. D-Ribulose 5-phosphate <=> D-Xylulose 5-phosphate (R01529, EC 5.1.3.1). Catalysed by ribulose-phosphate 3-epimerase: GO620_006980.
5. From the product of step 3: D-Ribulose 5-phosphate <=> D-Ribose 5-phosphate. D-Ribose 5-phosphate <=> D-Ribulose 5-phosphate (R01056, EC 5.3.1.6). Catalysed by ribose 5-phosphate isomerase B: rpiB (GO620_011635), GO620_015650.
6. D-Ribose 5-phosphate + D-Xylulose 5-phosphate <=> Sedoheptulose 7-phosphate + D-Glyceraldehyde 3-phosphate. Sedoheptulose 7-phosphate + D-Glyceraldehyde 3-phosphate <=> D-Ribose 5-phosphate + D-Xylulose 5-phosphate (R01641, EC 2.2.1.1). Catalysed by transketolase: tkt (GO620_015655).
7. Sedoheptulose 7-phosphate + D-Glyceraldehyde 3-phosphate <=> D-Erythrose 4-phosphate + D-Fructose 6-phosphate (R08575, EC 2.2.1.2). Catalysed by transaldolase: tal (GO620_007175), tal (GO620_015645).
8. D-Erythrose 4-phosphate + D-Xylulose 5-phosphate <=> D-Fructose 6-phosphate + D-Glyceraldehyde 3-phosphate. D-Fructose 6-phosphate + D-Glyceraldehyde 3-phosphate <=> D-Erythrose 4-phosphate + D-Xylulose 5-phosphate (R01067, EC 2.2.1.1). Catalysed by transketolase: tkt.
9. D-Fructose 6-phosphate <=> alpha-D-Glucose 6-phosphate. alpha-D-Glucose 6-phosphate <=> D-Fructose 6-phosphate (R13199, EC 5.3.1.9). Catalysed by glucose-6-phosphate isomerase: pgi (GO620_015620).
10. alpha-D-Glucose 6-phosphate <=> beta-D-Glucose 6-phosphate (R02739, EC 5.3.1.9). Catalysed by glucose-6-phosphate isomerase: pgi.

## Reductive pentose phosphate cycle (Calvin cycle) (module M00165, partly present)
1. CO2 + D-Ribulose 1,5-bisphosphate <=> 3-Phospho-D-glycerate. Reaction R00024. No gene is listed for this step.
2. 3-Phospho-D-glycerate <=> 3-Phospho-D-glyceroyl phosphate. ATP + 3-Phospho-D-glycerate <=> ADP + 3-Phospho-D-glyceroyl phosphate (R01512, EC 2.7.2.3). Catalysed by phosphoglycerate kinase: GO620_015180.
3. 3-Phospho-D-glyceroyl phosphate <=> D-Glyceraldehyde 3-phosphate. D-Glyceraldehyde 3-phosphate + Orthophosphate + NAD+ <=> 3-Phospho-D-glyceroyl phosphate + NADH + H+ (R01061, EC 1.2.1.12). Catalysed by glyceraldehyde 3-phosphate dehydrogenase (phosphorylating): gap (GO620_002955), gap (GO620_015170).
4. D-Glyceraldehyde 3-phosphate <=> Glycerone phosphate (R01015, EC 5.3.1.1). Catalysed by triosephosphate isomerase (TIM): GO620_009205.
5. D-Glyceraldehyde 3-phosphate + Glycerone phosphate <=> D-Fructose 1,6-bisphosphate. D-Fructose 1,6-bisphosphate <=> Glycerone phosphate + D-Glyceraldehyde 3-phosphate (R01068, EC 4.1.2.13). Catalysed by fructose-bisphosphate aldolase, class II: fbaA (GO620_004850); fructose-bisphosphate aldolase, class I: GO620_010945.
6. D-Fructose 1,6-bisphosphate <=> D-Fructose 6-phosphate. Reaction R00762. No gene is listed for this step.
7. D-Fructose 6-phosphate + D-Glyceraldehyde 3-phosphate <=> D-Erythrose 4-phosphate + D-Xylulose 5-phosphate. Reaction R01067 (tkt), as in step 8 of module M00004.
8. D-Erythrose 4-phosphate + Glycerone phosphate <=> Sedoheptulose 1,7-bisphosphate. Sedoheptulose 1,7-bisphosphate <=> Glycerone phosphate + D-Erythrose 4-phosphate (R01829, EC 4.1.2.13). Catalysed by fructose-bisphosphate aldolase, class II: fbaA; fructose-bisphosphate aldolase, class I: GO620_010945.
9. From the product of step 7: D-Erythrose 4-phosphate + D-Fructose 6-phosphate <=> Sedoheptulose 7-phosphate + D-Glyceraldehyde 3-phosphate. Reaction R08575 (tal), as in step 7 of module M00004.
10. From the product of step 8: Sedoheptulose 1,7-bisphosphate <=> Sedoheptulose 7-phosphate. Reaction R01845. No gene is listed for this step.
11. Sedoheptulose 7-phosphate + D-Glyceraldehyde 3-phosphate <=> D-Ribose 5-phosphate + D-Xylulose 5-phosphate. Reaction R01641 (tkt), as in step 6 of module M00004.
12. D-Ribose 5-phosphate <=> D-Ribulose 5-phosphate. Reaction R01056 (rpiB, GO620_015650), as in step 5 of module M00004.
13. From the product of step 11: D-Xylulose 5-phosphate <=> D-Ribulose 5-phosphate. Reaction R01529 (GO620_006980), as in step 4 of module M00004.
14. D-Ribulose 5-phosphate <=> D-Ribulose 1,5-bisphosphate. Reaction R01523. No gene is listed for this step.

## Semi-phosphorylative Entner-Doudoroff pathway, gluconate => glycerate-3P (module M00308, partly present)
1. D-Gluconic acid <=> 2-Dehydro-3-deoxy-D-gluconate. Reaction R01538. No gene is listed for this step.
2. 2-Dehydro-3-deoxy-D-gluconate <=> 2-Dehydro-3-deoxy-6-phospho-D-gluconate. ATP + 2-Dehydro-3-deoxy-D-gluconate <=> ADP + 2-Dehydro-3-deoxy-6-phospho-D-gluconate (R01541, EC 2.7.1.45). Catalysed by 2-dehydro-3-deoxygluconokinase: GO620_003000.
3. 2-Dehydro-3-deoxy-6-phospho-D-gluconate <=> D-Glyceraldehyde 3-phosphate + Pyruvate (R05605, EC 4.1.2.14). Catalysed by 2-dehydro-3-deoxyphosphogluconate aldolase / (4S)-4-hydroxy-2-oxoglutarate aldolase: GO620_002995.
4. D-Glyceraldehyde 3-phosphate <=> 3-Phospho-D-glyceroyl phosphate. Reaction R01061 (gap), as in step 3 of module M00165.
5. 3-Phospho-D-glyceroyl phosphate <=> 3-Phospho-D-glycerate. Reaction R01512 (GO620_015180), as in step 2 of module M00165.

## C4-dicarboxylic acid cycle, NADP - malic enzyme type (module M00172, partly present)
1. Phosphoenolpyruvate <=> Oxaloacetate. Orthophosphate + Oxaloacetate <=> H2O + Phosphoenolpyruvate + CO2 (R00345, EC 4.1.1.31). Catalysed by phosphoenolpyruvate carboxylase: GO620_006530.
2. Oxaloacetate <=> (S)-Malate. Reaction R00343. No gene is listed for this step.
3. (S)-Malate <=> Pyruvate + CO2. (S)-Malate + NADP+ <=> Pyruvate + CO2 + NADPH + H+ (R00216, EC 1.1.1.40). Catalysed by malate dehydrogenase (oxaloacetate-decarboxylating)(NADP+): GO620_011415.
4. Pyruvate <=> Phosphoenolpyruvate. Reaction R00206. No gene is listed for this step.

## Further reactions
* Acetyl-CoA <=> Malonyl-CoA. ATP + Acetyl-CoA + HCO3- <=> ADP + Orthophosphate + Malonyl-CoA (R00742, EC 6.4.1.2). Catalysed by acetyl-CoA carboxylase, biotin carboxylase subunit: accC (GO620_004055), accC (GO620_011645); acetyl-CoA carboxylase carboxyl transferase subunit alpha: GO620_000775; acetyl-CoA carboxylase carboxyl transferase subunit beta: GO620_004845; acetyl-CoA carboxylase biotin carboxyl carrier protein: accB (GO620_011650).
* Propanoyl-CoA <=> (S)-Methylmalonyl-CoA. ATP + Propanoyl-CoA + HCO3- <=> ADP + Orthophosphate + (S)-Methylmalonyl-CoA (R01859, EC 6.4.1.3). Catalysed by propionyl-CoA carboxylase beta subunit: GO620_002915.
* (S)-Methylmalonyl-CoA <=> (R)-Methylmalonyl-CoA. (R)-Methylmalonyl-CoA <=> (S)-Methylmalonyl-CoA (R02765, EC 5.1.99.1). Catalysed by methylmalonyl-CoA/ethylmalonyl-CoA epimerase: mce (GO620_009190).
* (R)-Methylmalonyl-CoA <=> Succinyl-CoA (R00833, EC 5.4.99.2). Catalysed by methylmalonyl-CoA mutase, N-terminal domain: GO620_010340; methylmalonyl-CoA mutase, C-terminal domain: GO620_016545.
* Succinate <=> Fumarate. Quinone + Succinate <=> Hydroquinone + Fumarate (R02164, EC 1.3.5.1). Catalysed by succinate dehydrogenase flavoprotein subunit: GO620_016780; succinate dehydrogenase iron-sulfur subunit: GO620_016785; succinate dehydrogenase cytochrome b subunit: GO620_016775.
* Fumarate <=> (S)-Malate. (S)-Malate <=> Fumarate + H2O (R01082, EC 4.2.1.2). Catalysed by fumarate hydratase, class II: fumC (GO620_016450).
* Acetoacetyl-CoA <=> Acetyl-CoA. 2 Acetyl-CoA <=> CoA + Acetoacetyl-CoA (R00238, EC 2.3.1.9). Catalysed by acetyl-CoA C-acetyltransferase: GO620_005065.
* Catechol <=> 2-Hydroxymuconate semialdehyde. Catechol + Oxygen <=> 2-Hydroxymuconate semialdehyde (R00816, EC 1.13.11.2). Catalysed by catechol 2,3-dioxygenase: GO620_009855.
* 4-Methylcatechol <=> 2-Hydroxy-5-methyl-cis,cis-muconic semialdehyde. 4-Methylcatechol + Oxygen <=> 2-Hydroxy-5-methyl-cis,cis-muconic semialdehyde (R05295, EC 1.13.11.2). Catalysed by catechol 2,3-dioxygenase: GO620_009855.
* Succinate <=> Succinyl-CoA. ATP + Succinate + CoA <=> ADP + Orthophosphate + Succinyl-CoA (R00405, EC 6.2.1.5). Catalysed by succinyl-CoA synthetase alpha subunit: sucD (GO620_003370); succinyl-CoA synthetase beta subunit: sucC (GO620_005810).
* 2-Oxoglutarate <=> Isocitrate. Isocitrate + NADP+ <=> 2-Oxoglutarate + CO2 + NADPH + H+ (R00267, EC 1.1.1.42). Catalysed by isocitrate dehydrogenase: GO620_010440.
* Isocitrate <=> cis-Aconitate. Isocitrate <=> cis-Aconitate + H2O (R01900, EC 4.2.1.3). Catalysed by aconitate hydratase: GO620_014320.
* cis-Aconitate <=> Citrate. Citrate <=> cis-Aconitate + H2O (R01325, EC 4.2.1.3). Catalysed by aconitate hydratase: GO620_014320.
* (2S)-Ethylmalonyl-CoA <=> (2R)-Ethylmalonyl-CoA (R09979, EC 5.1.99.1). Catalysed by methylmalonyl-CoA/ethylmalonyl-CoA epimerase: mce.
* Oxaloacetate + Acetyl-CoA <=> Citrate. Citrate + CoA <=> Acetyl-CoA + H2O + Oxaloacetate (R00351, EC 2.3.3.1). Catalysed by citrate synthase: GO620_009095.
* Isocitrate <=> Oxalosuccinate. Isocitrate + NADP+ <=> Oxalosuccinate + NADPH + H+ (R01899, EC 1.1.1.42). Catalysed by isocitrate dehydrogenase: GO620_010440.
* Oxalosuccinate <=> 2-Oxoglutarate. Oxalosuccinate <=> 2-Oxoglutarate + CO2 (R00268, EC 1.1.1.42). Catalysed by isocitrate dehydrogenase: GO620_010440.
* 2-Oxoglutarate <=> L-Glutamate. L-Glutamate + NADP+ + H2O <=> 2-Oxoglutarate + Ammonia + NADPH + H+ (R00248, EC 1.4.1.13, 1.4.1.3). Catalysed by glutamate dehydrogenase (NAD(P)+): GO620_009350; glutamate synthase (NADPH) large chain: gltB (GO620_006200); glutamate synthase (NADPH) small chain: GO620_006205.
* (S)-2-Hydroxyglutarate <=> 2-Oxoglutarate. (S)-2-Hydroxyglutarate + Quinone <=> 2-Oxoglutarate + Hydroquinone (R12217, EC 1.1.5.13). Catalysed by (S)-2-hydroxyglutarate dehydrogenase: lhgO (GO620_005140).
* Glutaryl-CoA <=> Crotonoyl-CoA. Glutaryl-CoA + Electron-transferring flavoprotein <=> Crotonoyl-CoA + Reduced electron-transferring flavoprotein + CO2 (R02488, EC 1.3.8.6). Catalysed by glutaryl-CoA dehydrogenase: GO620_004995.
* L-2-Aminoadipate 6-semialdehyde <=> L-2-Aminoadipate (R13037). Catalysed by L-aminoadipate-semialdehyde dehydrogenase: GO620_012610.
* Glycine <=> L-Serine. 5,10-Methylenetetrahydrofolate + Glycine + H2O <=> Tetrahydrofolate + L-Serine (R00945, EC 2.1.2.1). Catalysed by glycine hydroxymethyltransferase: GO620_011495.
* 2-Phospho-D-glycerate <=> Phosphoenolpyruvate. 2-Phospho-D-glycerate <=> Phosphoenolpyruvate + H2O (R00658, EC 4.2.1.11). Catalysed by enolase 1/2/3: eno (GO620_007855).
* Phenylacetic acid <=> Phenylacetyl-CoA. ATP + Phenylacetic acid + CoA <=> AMP + Diphosphate + Phenylacetyl-CoA (R02539, EC 6.2.1.30). Catalysed by phenylacetate-CoA ligase: GO620_016680.
* (3S)-3-Hydroxyadipyl-CoA <=> 3-Oxoadipyl-CoA. (3S)-3-Hydroxyadipyl-CoA + NAD+ <=> 3-Oxoadipyl-CoA + NADH + H+ (R06941, EC 1.1.1.157). Catalysed by 3-hydroxybutyryl-CoA dehydrogenase: GO620_002785.
* Coenzyme M 7-mercaptoheptanoylthreonine-phosphate heterodisulfide <=> Coenzyme B + Coenzyme M. Coenzyme M 7-mercaptoheptanoylthreonine-phosphate heterodisulfide + Dihydromethanophenazine <=> Coenzyme B + Coenzyme M + Methanophenazine (R04540, EC 1.8.98.1). Catalysed by heterodisulfide reductase subunit D: GO620_015985.
* Acetate <=> Acetyl-CoA. ATP + Acetate + CoA <=> AMP + Diphosphate + Acetyl-CoA (R00235, EC 6.2.1.1). Catalysed by acetyl-CoA synthetase: acs (GO620_010995).
* 10-Formyltetrahydrofolate <=> 5,10-Methenyltetrahydrofolate. 5,10-Methenyltetrahydrofolate + H2O <=> 10-Formyltetrahydrofolate + H+ (R01655, EC 3.5.4.9). Catalysed by methylenetetrahydrofolate dehydrogenase (NADP+) / methenyltetrahydrofolate cyclohydrolase: GO620_008000.
* 5,10-Methenyltetrahydrofolate <=> 5,10-Methylenetetrahydrofolate. 5,10-Methylenetetrahydrofolate + NADP+ <=> 5,10-Methenyltetrahydrofolate + NADPH (R01220, EC 1.5.1.5). Catalysed by methylenetetrahydrofolate dehydrogenase (NADP+) / methenyltetrahydrofolate cyclohydrolase: GO620_008000.
* 5,10-Methylenetetrahydrofolate <=> 5-Methyltetrahydrofolate. 5-Methyltetrahydrofolate + NAD+ <=> 5,10-Methylenetetrahydrofolate + NADH + H+ (R07168, EC 1.5.1.54). Catalysed by methylenetetrahydrofolate reductase (NADH): metF (GO620_012670).
* Phosphoenolpyruvate <=> (2R)-O-Phospho-3-sulfolactate. (2R)-O-Phospho-3-sulfolactate <=> Sulfite + Phosphoenolpyruvate (R07476, EC 4.4.1.19). Catalysed by phosphosulfolactate synthase: GO620_012620.
* (2R)-O-Phospho-3-sulfolactate <=> (2R)-3-Sulfolactate. (2R)-O-Phospho-3-sulfolactate + H2O <=> (2R)-3-Sulfolactate + Orthophosphate (R05789, EC 3.1.3.71). Catalysed by 2-phosphosulfolactate phosphatase: GO620_014675.
* L-Aspartate <=> 4-Phospho-L-aspartate. ATP + L-Aspartate <=> ADP + 4-Phospho-L-aspartate (R00480, EC 2.7.2.4). Catalysed by aspartate kinase: GO620_004940, GO620_007470; bifunctional aspartokinase / homoserine dehydrogenase 1: thrA (GO620_015115).
* 4-Phospho-L-aspartate <=> L-Aspartate 4-semialdehyde. L-Aspartate 4-semialdehyde + Orthophosphate + NADP+ <=> 4-Phospho-L-aspartate + NADPH + H+ (R02291, EC 1.2.1.11). Catalysed by aspartate-semialdehyde dehydrogenase: GO620_013860.
* D-Galacturonate <=> D-Tagaturonate (R01983, EC 5.3.1.12). Catalysed by glucuronate isomerase: uxaC (GO620_014945).
* D-Fructose 6-phosphate <=> D-Fructose 1,6-bisphosphate. ATP + D-Fructose 6-phosphate <=> ADP + D-Fructose 1,6-bisphosphate (R00756, EC 2.7.1.11). Catalysed by 6-phosphofructokinase 1: pfkA (GO620_002965), pfkA (GO620_014060).
* Thiosulfate <=> Tetrathionate. 2 Thiosulfate + 2 Ferricytochrome c <=> Tetrathionate + 2 Ferrocytochrome c (R00029, EC 1.8.2.2). Catalysed by thiosulfate dehydrogenase: GO620_011300.
* (Z)-But-2-ene-1,2,3-tricarboxylate <=> (2S,3R)-3-Hydroxybutane-1,2,3-tricarboxylate. (2S,3R)-3-Hydroxybutane-1,2,3-tricarboxylate <=> (Z)-But-2-ene-1,2,3-tricarboxylate + H2O (R04425, EC 4.2.1.99). Catalysed by aconitate hydratase A / 2-methylisocitrate dehydratase: GO620_014320.
* (S)-Malate <=> Oxaloacetate. (S)-Malate + Quinone <=> Oxaloacetate + Hydroquinone (R00361, EC 1.1.5.4). Catalysed by malate dehydrogenase (quinone): GO620_005480.
* Pyruvate <=> Phosphoenolpyruvate. ATP + Pyruvate <=> ADP + Phosphoenolpyruvate (R00200, EC 2.7.1.40). Catalysed by pyruvate kinase: pyk (GO620_011780).
* Pyruvate <=> Acetyl-CoA. Pyruvate + CoA + NAD+ <=> Acetyl-CoA + CO2 + NADH + H+ (R00209, EC 1.2.1.104). Catalysed by pyruvate dehydrogenase E1 component subunit alpha: pdhA (GO620_015515); pyruvate dehydrogenase E1 component subunit beta: GO620_013570; dihydrolipoyl dehydrogenase: lpdA (GO620_005875), lpdA (GO620_011010); pyruvate dehydrogenase E2 component (dihydrolipoyllysine-residue acetyltransferase): GO620_015520.
* (S)-3-Hydroxybutanoyl-CoA <=> Acetoacetyl-CoA. (S)-3-Hydroxybutanoyl-CoA + NADP+ <=> Acetoacetyl-CoA + NADPH + H+ (R01976, EC 1.1.1.157). Catalysed by 3-hydroxybutyryl-CoA dehydrogenase: GO620_002785.
* L-Glutamate <=> L-Glutamine. 2 L-Glutamate + NADP+ <=> L-Glutamine + 2-Oxoglutarate + NADPH + H+ (R00114, EC 1.4.1.13). Catalysed by glutamate synthase (NADPH) large chain: gltB; glutamate synthase (NADPH) small chain: GO620_006205.
* L-Glutamate <=> 2-Oxoglutarate. L-Glutamate + NAD+ + H2O <=> 2-Oxoglutarate + Ammonia + NADH + H+ (R00243, EC 1.4.1.3). Catalysed by glutamate dehydrogenase (NAD(P)+): GO620_009350.
* 2-Oxoglutarate <=> Succinyl-CoA. 2-Oxoglutarate + CoA + NAD+ <=> Succinyl-CoA + CO2 + NADH + H+ (R08549, EC 1.2.1.105). Catalysed by 2-oxoglutarate dehydrogenase E1 component: GO620_009035; dihydrolipoyl dehydrogenase: lpdA; 2-oxoglutarate dehydrogenase E2 component (dihydrolipoamide succinyltransferase): GO620_006905, odhB (GO620_009030).
* L-Glutamate <=> L-Glutamyl-tRNA(Glu). tRNA(Glu) + L-Glutamate + ATP <=> L-Glutamyl-tRNA(Glu) + Diphosphate + AMP (R05578, EC 6.1.1.17). Catalysed by glutamyl-tRNA synthetase: GO620_012895.
* L-Glutamyl-tRNA(Glu) <=> (S)-4-Amino-5-oxopentanoate. L-Glutamyl-tRNA(Glu) + NADPH + H+ <=> (S)-4-Amino-5-oxopentanoate + tRNA(Glu) + NADP+ (R04109, EC 1.2.1.70). Catalysed by glutamyl-tRNA reductase: hemA (GO620_015160).
* (S)-4-Amino-5-oxopentanoate <=> 5-Aminolevulinate. 5-Aminolevulinate <=> (S)-4-Amino-5-oxopentanoate (R02272, EC 5.4.3.8). Catalysed by glutamate-1-semialdehyde 2,1-aminomutase: GO620_005110, hemL (GO620_013185).
* 5-Aminolevulinate <=> Porphobilinogen. 2 5-Aminolevulinate <=> Porphobilinogen + 2 H2O (R00036, EC 4.2.1.24). Catalysed by porphobilinogen synthase: hemB (GO620_013190).
* Porphobilinogen <=> Hydroxymethylbilane. 4 Porphobilinogen + H2O <=> Hydroxymethylbilane + 4 Ammonia (R00084, EC 2.5.1.61). Catalysed by hydroxymethylbilane synthase: hemC (GO620_013195).
* Hydroxymethylbilane <=> Uroporphyrinogen III. Hydroxymethylbilane <=> Uroporphyrinogen III + H2O (R03165, EC 4.2.1.75). Catalysed by uroporphyrinogen-III synthase: GO620_001050.
* 3-Phospho-D-glycerate <=> 3-Phosphonooxypyruvate. 3-Phospho-D-glycerate + NAD+ <=> 3-Phosphonooxypyruvate + NADH + H+ (R01513, EC 1.1.1.95). Catalysed by D-3-phosphoglycerate dehydrogenase / 2-oxoglutarate reductase: GO620_006970, GO620_011250, GO620_011885.
* D-Ribose 5-phosphate <=> 5-Phospho-alpha-D-ribose 1-diphosphate. ATP + D-Ribose 5-phosphate <=> AMP + 5-Phospho-alpha-D-ribose 1-diphosphate (R01049, EC 2.7.6.1). Catalysed by ribose-phosphate pyrophosphokinase: GO620_010580.
* L-Serine <=> 5,10-Methylenetetrahydromethanopterin. L-Serine + 5,6,7,8-Tetrahydromethanopterin <=> 5,10-Methylenetetrahydromethanopterin + Glycine + H2O (R09099, EC 2.1.2.1). Catalysed by glycine hydroxymethyltransferase: GO620_011495.
* 2-Phospho-D-glycerate <=> 3-Phospho-D-glycerate (R01518, EC 5.4.2.11, 5.4.2.12). Catalysed by 2,3-bisphosphoglycerate-dependent phosphoglycerate mutase: gpmA (GO620_005455); 2,3-bisphosphoglycerate-independent phosphoglycerate mutase: GO620_009655.
* alpha-D-Glucose 6-phosphate <=> beta-D-Fructose 6-phosphate (R02740, EC 5.3.1.9). Catalysed by glucose-6-phosphate isomerase: pgi.
* Homogentisate <=> 4-Maleylacetoacetate. Homogentisate + Oxygen <=> 4-Maleylacetoacetate (R02519, EC 1.13.11.5). Catalysed by homogentisate 1,2-dioxygenase: GO620_003430.
* 4-Hydroxybenzoate <=> Phenol. 4-Hydroxybenzoate <=> Phenol + CO2 (R01238, EC 4.1.1.61). Catalysed by flavin prenyltransferase: GO620_005640.
* 2,3-Dihydroxytoluene <=> 2-Hydroxy-6-keto-2,4-heptadienoate. 2,3-Dihydroxytoluene + Oxygen <=> 2-Hydroxy-6-keto-2,4-heptadienoate (R04089, EC 1.13.11.2). Catalysed by catechol 2,3-dioxygenase: GO620_009855.
* S-(Hydroxymethyl)glutathione <=> S-Formylglutathione. S-(Hydroxymethyl)glutathione + NAD+ <=> S-Formylglutathione + NADH + H+ (R06983, EC 1.1.1.284). Catalysed by S-(hydroxymethyl)glutathione dehydrogenase / alcohol dehydrogenase: GO620_014820.
* L-Aspartate 4-semialdehyde <=> (2S,4S)-4-Hydroxy-2,3,4,5-tetrahydrodipicolinate. L-Aspartate 4-semialdehyde + Pyruvate <=> (2S,4S)-4-Hydroxy-2,3,4,5-tetrahydrodipicolinate + H2O (R10147, EC 4.3.3.7). Catalysed by 4-hydroxy-tetrahydrodipicolinate synthase: GO620_011025.
* Ammonia <=> L-Glutamine. ATP + L-Glutamate + Ammonia <=> ADP + Orthophosphate + L-Glutamine (R00253, EC 6.3.1.2). Catalysed by glutamine synthetase: GO620_005900, GO620_006035.
* Acrylic acid <=> Acrylamide. Acrylic acid + Ammonia <=> Acrylamide + H2O (R05551, EC 3.5.1.4). Catalysed by amidase: GO620_004100.
* 3'-Phosphoadenylyl sulfate <=> Adenylyl sulfate. 3'-Phosphoadenylyl sulfate + H2O <=> Adenylyl sulfate + Orthophosphate (R00508, EC 3.1.3.7). Catalysed by bifunctional oligoribonuclease and PAP phosphatase NrnA: GO620_012555.
* O-Succinyl-L-homoserine + Hydrogen sulfide <=> L-Homocysteine + Succinate (R01288, EC 2.5.1.48, 2.5.1.-). Catalysed by cystathionine gamma-synthase: GO620_006875; O-succinylhomoserine sulfhydrylase: GO620_005440.
* Thiosulfate <=> Sulfite. Thiosulfate + Cyanide ion <=> Sulfite + Thiocyanate (R01931, EC 2.8.1.1). Catalysed by thiosulfate/3-mercaptopyruvate sulfurtransferase: GO620_010125.
* UDP-glucose <=> UDP-glucuronate. UDP-glucose + H2O + 2 NAD+ <=> UDP-glucuronate + 2 NADH + 2 H+ (R00286, EC 1.1.1.22). Catalysed by UDPglucose 6-dehydrogenase: GO620_008655.
* Ethanol <=> Acetaldehyde. Ethanol + NADP+ <=> Acetaldehyde + NADPH + H+ (R00746, EC 1.1.1.2). Catalysed by alcohol dehydrogenase (NADP+): GO620_013575, GO620_016825.
* Ethanol <=> Acetaldehyde. Ethanol + NAD+ <=> Acetaldehyde + NADH + H+ (R00754, EC 1.1.1.1). Catalysed by S-(hydroxymethyl)glutathione dehydrogenase / alcohol dehydrogenase: GO620_014820.
* D-Fructose 1-phosphate <=> Glycerone phosphate. D-Fructose 1-phosphate <=> Glycerone phosphate + D-Glyceraldehyde (R02568, EC 4.1.2.13). Catalysed by fructose-bisphosphate aldolase, class II: fbaA; fructose-bisphosphate aldolase, class I: GO620_010945.
* D-Glucose 1-phosphate <=> alpha-D-Glucose. D-Glucose 1-phosphate + H2O <=> alpha-D-Glucose + Orthophosphate (R00947, EC 3.1.3.10). Catalysed by glucose-1-phosphatase: GO620_003880.
* alpha-D-Glucose <=> beta-D-Glucose (R01602, EC 5.1.3.3). Catalysed by aldose 1-epimerase: GO620_010815.
* beta-D-Glucose <=> D-Glucono-1,5-lactone. beta-D-Glucose + NAD+ <=> D-Glucono-1,5-lactone + NADH + H+ (R01520, EC 1.1.1.47). Catalysed by glucose 1-dehydrogenase: GO620_006855.
* beta-D-Glucose <=> D-Glucono-1,5-lactone. beta-D-Glucose + NADP+ <=> D-Glucono-1,5-lactone + NADPH + H+ (R01521, EC 1.1.1.47). Catalysed by glucose 1-dehydrogenase: GO620_006855.
* beta-D-Glucose <=> beta-D-Glucose 6-phosphate. ATP + beta-D-Glucose <=> ADP + beta-D-Glucose 6-phosphate (R01600, EC 2.7.1.2). Catalysed by glucokinase: GO620_016840.
* alpha-D-Glucose <=> alpha-D-Glucose 6-phosphate. ATP + alpha-D-Glucose <=> ADP + alpha-D-Glucose 6-phosphate (R01786, EC 2.7.1.2). Catalysed by glucokinase: GO620_016840.
* D-Glucose 1-phosphate <=> alpha-D-Glucose 6-phosphate (R00959, EC 5.4.2.2). Catalysed by phosphoglucomutase: GO620_006850.
* Benzoyl phosphate <=> Benzoate. Benzoyl phosphate + H2O <=> Benzoate + Orthophosphate (R01421, EC 3.6.1.7). Catalysed by acylphosphatase: GO620_011465.
* D-Glucuronate <=> D-Fructuronate (R01482, EC 5.3.1.12). Catalysed by glucuronate isomerase: uxaC.
* Pyridoxine <=> Pyridoxal. Pyridoxine + NADP+ <=> Pyridoxal + NADPH + H+ (R01708, EC 1.1.1.65). Catalysed by pyridoxine 4-dehydrogenase: GO620_006230, GO620_016735.
* Pyridoxamine <=> Pyridoxal. Pyridoxamine + H2O + Oxygen <=> Pyridoxal + Ammonia + Hydrogen peroxide (R01710, EC 1.4.3.5). Catalysed by pyridoxamine 5'-phosphate oxidase: pdxH (GO620_009325).
* Pyridoxine <=> Pyridoxal. Pyridoxine + Oxygen <=> Pyridoxal + Hydrogen peroxide (R01711, EC 1.4.3.5). Catalysed by pyridoxamine 5'-phosphate oxidase: pdxH.
* L-Homoserine <=> O-Phospho-L-homoserine. ATP + L-Homoserine <=> ADP + O-Phospho-L-homoserine (R01771, EC 2.7.1.39). Catalysed by homoserine kinase: GO620_015110.
* O-Phospho-L-homoserine <=> L-Threonine. O-Phospho-L-homoserine + H2O <=> L-Threonine + Orthophosphate (R01466, EC 4.2.3.1). Catalysed by threonine synthase: thrC (GO620_015335).
* L-Threonine <=> Glycine. L-Threonine <=> Glycine + Acetaldehyde (R00751, EC 4.1.2.48). Catalysed by threonine aldolase: GO620_004040.
* L-Homoserine <=> L-Aspartate 4-semialdehyde. L-Homoserine + NAD+ <=> L-Aspartate 4-semialdehyde + NADH + H+ (R01773, EC 1.1.1.3). Catalysed by bifunctional aspartokinase / homoserine dehydrogenase 1: thrA.
* L-Homoserine <=> L-Aspartate 4-semialdehyde. L-Homoserine + NADP+ <=> L-Aspartate 4-semialdehyde + NADPH + H+ (R01775, EC 1.1.1.3). Catalysed by bifunctional aspartokinase / homoserine dehydrogenase 1: thrA.
* L-Homoserine <=> O-Succinyl-L-homoserine. Succinyl-CoA + L-Homoserine <=> CoA + O-Succinyl-L-homoserine (R01777, EC 2.3.1.46). Catalysed by homoserine O-acetyltransferase/O-succinyltransferase: metX (GO620_006885).
* LL-2,6-Diaminoheptanedioate <=> meso-2,6-Diaminoheptanedioate (R02735, EC 5.1.1.7). Catalysed by diaminopimelate epimerase: GO620_014715.
* meso-2,6-Diaminoheptanedioate <=> L-Lysine. meso-2,6-Diaminoheptanedioate <=> L-Lysine + CO2 (R00451, EC 4.1.1.20). Catalysed by diaminopimelate decarboxylase: GO620_001910, lysA (GO620_004945).
* D-Allose 6-phosphate <=> D-Allulose 6-phosphate (R09030, EC 5.3.1.6). Catalysed by ribose 5-phosphate isomerase B: rpiB, GO620_015650.
* O-Phospho-L-serine <=> 3-Phosphonooxypyruvate. O-Phospho-L-serine + 2-Oxoglutarate <=> 3-Phosphonooxypyruvate + L-Glutamate (R04173, EC 2.6.1.52). Catalysed by phosphoserine aminotransferase: serC (GO620_006975).
* 2,3,4,5-Tetrahydrodipicolinate <=> (2S,4S)-4-Hydroxy-2,3,4,5-tetrahydrodipicolinate. 2,3,4,5-Tetrahydrodipicolinate + NAD+ + H2O <=> (2S,4S)-4-Hydroxy-2,3,4,5-tetrahydrodipicolinate + NADH + H+ (R04198, EC 1.17.1.8). Catalysed by 4-hydroxy-tetrahydrodipicolinate reductase: dapB (GO620_008875).
* 2,3,4,5-Tetrahydrodipicolinate <=> (2S,4S)-4-Hydroxy-2,3,4,5-tetrahydrodipicolinate. 2,3,4,5-Tetrahydrodipicolinate + NADP+ + H2O <=> (2S,4S)-4-Hydroxy-2,3,4,5-tetrahydrodipicolinate + NADPH + H+ (R04199, EC 1.17.1.8). Catalysed by 4-hydroxy-tetrahydrodipicolinate reductase: dapB.
* 2,3,4,5-Tetrahydrodipicolinate <=> N-Succinyl-2-L-amino-6-oxoheptanedioate. Succinyl-CoA + 2,3,4,5-Tetrahydrodipicolinate + H2O <=> CoA + N-Succinyl-2-L-amino-6-oxoheptanedioate (R04365, EC 2.3.1.117). Catalysed by 2,3,4,5-tetrahydropyridine-2,6-dicarboxylate N-succinyltransferase: GO620_008590.
* N-Succinyl-LL-2,6-diaminoheptanedioate <=> N-Succinyl-2-L-amino-6-oxoheptanedioate. N-Succinyl-LL-2,6-diaminoheptanedioate + 2-Oxoglutarate <=> N-Succinyl-2-L-amino-6-oxoheptanedioate + L-Glutamate (R04475, EC 2.6.1.17). Catalysed by acetylornithine/N-succinyldiaminopimelate aminotransferase: GO620_006780.
* 3-Sulfocatechol <=> 2-Hydroxymuconate. 3-Sulfocatechol + Oxygen + H2O <=> 2-Hydroxymuconate + Sulfite (R07795, EC 1.13.11.2). Catalysed by catechol 2,3-dioxygenase: GO620_009855.
* trans-3-Chloro-2-propene-1-ol <=> trans-3-Chloroallyl aldehyde. trans-3-Chloro-2-propene-1-ol + NAD+ <=> trans-3-Chloroallyl aldehyde + NADH + H+ (R05233, EC 1.1.1.1). Catalysed by S-(hydroxymethyl)glutathione dehydrogenase / alcohol dehydrogenase: GO620_014820.
* cis-3-Chloro-2-propene-1-ol <=> cis-3-Chloroallyl aldehyde. cis-3-Chloro-2-propene-1-ol + NAD+ <=> cis-3-Chloroallyl aldehyde + NADH + H+ (R05234, EC 1.1.1.1). Catalysed by S-(hydroxymethyl)glutathione dehydrogenase / alcohol dehydrogenase: GO620_014820.
* 3-Vinylcatechol <=> 2-Hydroxy-6-oxoocta-2,4,7-trienoate. 3-Vinylcatechol + Oxygen <=> 2-Hydroxy-6-oxoocta-2,4,7-trienoate (R05404, EC 1.13.11.2). Catalysed by catechol 2,3-dioxygenase: GO620_009855.
* 4-Chlorocatechol <=> 5-Chloro-2-hydroxymuconic semialdehyde. 4-Chlorocatechol + Oxygen <=> 5-Chloro-2-hydroxymuconic semialdehyde (R05406, EC 1.13.11.2). Catalysed by catechol 2,3-dioxygenase: GO620_009855.
* D-Mannonate <=> 2-Dehydro-3-deoxy-D-gluconate. D-Mannonate <=> 2-Dehydro-3-deoxy-D-gluconate + H2O (R05606, EC 4.2.1.8). Catalysed by mannonate dehydratase: uxuA (GO620_003020).
* 1-Hydroxymethylnaphthalene <=> 1-Naphthaldehyde. 1-Hydroxymethylnaphthalene + NAD+ <=> 1-Naphthaldehyde + NADH + H+ (R06917, EC 1.1.1.1). Catalysed by S-(hydroxymethyl)glutathione dehydrogenase / alcohol dehydrogenase: GO620_014820.
* (2-Naphthyl)methanol <=> 2-Naphthaldehyde. (2-Naphthyl)methanol + NAD+ <=> 2-Naphthaldehyde + NADH + H+ (R06927, EC 1.1.1.1). Catalysed by S-(hydroxymethyl)glutathione dehydrogenase / alcohol dehydrogenase: GO620_014820.
* 2-Phenylacetamide <=> Phenylacetic acid. 2-Phenylacetamide + H2O <=> Phenylacetic acid + Ammonia (R02540, EC 3.5.1.4). Catalysed by amidase: GO620_004100.
* Benzamide <=> Benzoate. Benzamide + H2O <=> Benzoate + Ammonia (R05590, EC 3.5.1.4). Catalysed by amidase: GO620_004100.

## Other genes on the map
* kduI (GO620_003010): 5-dehydro-4-deoxy-D-glucuronate isomerase [K01815; EC 5.3.1.17]
* GO620_003390: 2Fe-2S iron-sulfur cluster binding domain-containing protein [K04755]
* GO620_002550: cupin domain-containing protein [K26933; EC 4.2.99.25]

## Modules complete in this genome
* Pentose phosphate pathway (Pentose phosphate cycle) (M00004)
* Pentose phosphate pathway, oxidative phase, glucose-6P => ribulose-5P (M00006)
* Pentose phosphate pathway, non-oxidative phase, fructose-6P => ribose-5P (M00007)

## Related pathways
* Glycolysis / Gluconeogenesis; Citrate cycle (TCA cycle); Pentose phosphate pathway; Fructose and mannose metabolism; Purine metabolism; Glycine, serine and threonine metabolism; Lysine biosynthesis; Lysine degradation; Tyrosine metabolism; Phenylalanine metabolism; Chlorocyclohexane and chlorobenzene degradation; Benzoate degradation; Fluorobenzoate degradation; Inositol phosphate metabolism; Pyruvate metabolism; Xylene degradation; Toluene degradation; Chloroalkane and chloroalkene degradation; Naphthalene degradation; Aminobenzoate degradation; Glyoxylate and dicarboxylate metabolism; Styrene degradation; Methane metabolism; Carbon fixation by Calvin cycle; Other carbon fixation pathways; Vitamin B6 metabolism; Nicotinate and nicotinamide metabolism; Nitrogen metabolism; Sulfur metabolism
